53443.0 (lanl/friendlyNets): Valine, leucine and isoleucine biosynthesis
Organism: Blautia hydrogenotrophica
10 reactions and 10 genes.
The model file names no subsystems; reactions are grouped by the subsystem or pathway that their identifiers have in BiGG, VMH, KEGG or MetaCyc, so a group may be only a fragment of its pathway.

1. acetyl-CoA:3-methyl-2-oxobutanoate C-acetyltransferase (thioester-hydrolysing, carboxymethyl-forming), EC 2.3.3.13, 4.1.3.12
   H2O + Acetyl-CoA + 3-Methyl-2-oxobutanoate → 2-Isopropylmalate + CoA + H+  (cytosol)
   Genes: WP_196795158.1 or WP_005948488.1

2. 2-Isopropylmalate hydro-lyase, EC 4.2.1.33
   2-Isopropylmalate ⇌ H2O + 2-Isopropylmaleate  (cytosol)
   Genes: WP_005948451.1 or (WP_005948453.1 and WP_005948451.1) or WP_005948453.1

3. 3-Isopropylmalate hydro-lyase, EC 4.2.1.33
   3-Isopropylmalate ⇌ 2-Isopropylmaleate + H2O  (cytosol)
   Genes: WP_005948451.1 or (WP_005948453.1 and WP_005948451.1) or WP_005948453.1

4. (R)-2,3-Dihydroxy-3-methylpentanoate:NADP+ oxidoreductase (isomerizing), EC 1.1.1.86
   2,3-Dihydroxy-3-methylvalerate + NADP ⇌ (R)-3-Hydroxy-3-methyl-2-oxopentanoate + NADPH + H+  (cytosol)
   Genes: WP_005948445.1

5. 3-Isopropylmalate:NAD+ oxidoreductase, EC 1.1.1.85
   NAD + 3-Isopropylmalate ⇌ 2-isopropyl-3-oxosuccinate + NADH + H+  (cytosol)
   Genes: WP_005946166.1

6. 2-Oxo-4-methyl-3-carboxypentanoate decarboxylation
   H+ + 2-isopropyl-3-oxosuccinate → CO2 + 4MOP  (cytosol)

7. (R)-2,3-Dihydroxy-3-methylpentanoate hydro-lyase, EC 4.2.1.9
   2,3-Dihydroxy-3-methylvalerate → H2O + 3MOP  (cytosol)
   Genes: WP_005946164.1 or WP_021844501.1

8. (2R,3S)-3-methylmalate:NAD+ oxidoreductase, EC 1.1.1.85
   NADH + CO2 + 2-Oxobutyrate ⇌ D-erythro-3-Methylmalate + NAD  (cytosol)
   Genes: WP_005946166.1

9. (R)-2,3-Dihydroxy-3-methylbutanoate:NADP+ oxidoreductase (isomerizing), EC 1.1.1.86
   NADP + 2,3-Dihydroxy-isovalerate ⇌ 2-Oxo-3-hydroxyisovalerate + NADPH + H+  (cytosol)
   Genes: WP_005948445.1

10. pyruvate:2-oxobutanoate acetaldehydetransferase (decarboxylating), EC 2.2.1.6
   Pyruvate + H+ + 2-Oxobutyrate → 2-Aceto-2-hydroxybutanoate + CO2  (cytosol)
   Genes: WP_005946162.1 or WP_005948443.1

Genes: WP_196795158.1, WP_005948488.1, WP_005948445.1, WP_005948451.1, WP_005948453.1, WP_005946166.1, WP_005946164.1, WP_021844501.1, WP_005946162.1, WP_005948443.1